Degradation of aromatic compounds - Vreelandella olivaria
KEGG pathway hol01220
Organism: Vreelandella olivaria (Prokaryotes > Bacteria > other Gammaproteobacteria > Vreelandella)
Projected from a reference pathway through KEGG orthologs, so not all of it need apply to this organism.
Class: Pathway map

Microorganisms are known to be capable of degrading diverse chemical substances including man-made chemicals in the environment that are mostly aromatic compounds. This diagram illustrates combination patterns of reaction modules for biodegradation of aromatic compounds, consisting of three main types of ring dihydroxylation modules, followed by meta- or ortho-cleavage modules, together with an optional preprocessing module for converting methyl group to carboxyl group on the aromatic ring.

## Catechol ortho-cleavage, catechol => 3-oxoadipate (module M00568, complete in this genome)
(1) Catechol => cis,cis-Muconate. Catechol + Oxygen <=> cis,cis-Muconate (R00817, EC 1.13.11.1). Catalysed by catechol 1,2-dioxygenase: HORIV_65690, HORIV_70100.
(2) cis,cis-Muconate <=> (S)-5-Oxo-2,5-dihydrofuran-2-acetate (R06989, EC 5.5.1.1). Catalysed by muconate cycloisomerase: HORIV_70120.
(3) (S)-5-Oxo-2,5-dihydrofuran-2-acetate <=> 2-Oxo-2,3-dihydrofuran-5-acetate (R06990, EC 5.3.3.4). Catalysed by muconolactone D-isomerase: catC (HORIV_70110), catC2 (HORIV_71590).
(4) 2-Oxo-2,3-dihydrofuran-5-acetate => 3-Oxoadipate. 2-Oxo-2,3-dihydrofuran-5-acetate + H2O <=> 3-Oxoadipate (R02991, EC 3.1.1.24). Catalysed by 3-oxoadipate enol-lactonase / 4-carboxymuconolactone decarboxylase: HORIV_71180.

## Further reactions
- 2-Hydroxymuconate <=> gamma-Oxalocrotonate (R03966, EC 5.3.2.6). Catalysed by 4-oxalocrotonate tautomerase: HORIV_40740.
- 2-Hydroxy-5-methyl-cis,cis-muconate <=> 2-Oxo-5-methyl-cis-muconate (R05389, EC 5.3.2.6). Catalysed by 4-oxalocrotonate tautomerase: HORIV_40740.
- trans-3-Hydroxycinnamate => trans-2,3-Dihydroxycinnamate. trans-3-Hydroxycinnamate + Oxygen + NADH + H+ <=> trans-2,3-Dihydroxycinnamate + H2O + NAD+ (R06787, EC 1.14.13.127). Catalysed by 3-(3-hydroxy-phenyl)propionate hydroxylase: HORIV_67040.
- 4-Methylcatechol => 3-Methyl-cis,cis-hexadienedioate. 4-Methylcatechol + Oxygen <=> 3-Methyl-cis,cis-hexadienedioate (R05299, EC 1.13.11.1). Catalysed by catechol 1,2-dioxygenase: HORIV_65690, HORIV_70100.
- 3-Methyl-cis,cis-hexadienedioate <=> 3-Methylmuconolactone (R09229, EC 5.5.1.1). Catalysed by muconate cycloisomerase: HORIV_70120.
- 3,4-Dihydroxybenzoate => 3-Carboxy-cis,cis-muconate. 3,4-Dihydroxybenzoate + Oxygen <=> 3-Carboxy-cis,cis-muconate (R01631, EC 1.13.11.3). Catalysed by protocatechuate 3,4-dioxygenase, alpha subunit: pcaG (HORIV_71160); protocatechuate 3,4-dioxygenase, beta subunit: pcaH (HORIV_71170).
- 3-Carboxy-cis,cis-muconate => 2-Carboxy-2,5-dihydro-5-oxofuran-2-acetate. 2-Carboxy-2,5-dihydro-5-oxofuran-2-acetate <=> 3-Carboxy-cis,cis-muconate (R03307, EC 5.5.1.2). Catalysed by 3-carboxy-cis,cis-muconate cycloisomerase: HORIV_71270.
- 2-Carboxy-2,5-dihydro-5-oxofuran-2-acetate => 2-Oxo-2,3-dihydrofuran-5-acetate. 2-Carboxy-2,5-dihydro-5-oxofuran-2-acetate <=> 2-Oxo-2,3-dihydrofuran-5-acetate + CO2 (R03470, EC 4.1.1.44). Catalysed by 4-carboxymuconolactone decarboxylase: HORIV_11540; 3-oxoadipate enol-lactonase / 4-carboxymuconolactone decarboxylase: HORIV_71180.
- 4-Hydroxybenzoate => 3,4-Dihydroxybenzoate. 4-Hydroxybenzoate + Oxygen + NADPH + H+ <=> 3,4-Dihydroxybenzoate + NADP+ + H2O (R01298, EC 1.14.13.2). Catalysed by p-hydroxybenzoate 3-monooxygenase: HORIV_70710.
- Phenol => 4-Hydroxybenzoate. 4-Hydroxybenzoate <=> Phenol + CO2 (R01238, EC 4.1.1.61). Catalysed by flavin prenyltransferase: HORIV_39420.
- epsilon-Caprolactone => 6-Hydroxyhexanoic acid. epsilon-Caprolactone + H2O <=> 6-Hydroxyhexanoic acid (R03751, EC 3.1.1.17). Catalysed by gluconolactonase: HORIV_46330.
- 2-Chloromaleylacetate => 2-Maleylacetate. 2-Chloromaleylacetate + NADH <=> 2-Maleylacetate + NAD+ + Cl- (R05355, EC 1.3.1.32). Catalysed by maleylacetate reductase: HORIV_70460.
- 3-(3-Hydroxyphenyl)propanoic acid => 3-(2,3-Dihydroxyphenyl)propanoate. 3-(3-Hydroxyphenyl)propanoic acid + Oxygen + NADH + H+ <=> 3-(2,3-Dihydroxyphenyl)propanoate + H2O + NAD+ (R06786, EC 1.14.13.127). Catalysed by 3-(3-hydroxy-phenyl)propionate hydroxylase: HORIV_67040.
- 1-Hydroxymethylnaphthalene => 1-Naphthaldehyde. 1-Hydroxymethylnaphthalene + NAD+ <=> 1-Naphthaldehyde + NADH + H+ (R06917, EC 1.1.1.1). Catalysed by S-(hydroxymethyl)glutathione dehydrogenase / alcohol dehydrogenase: HORIV_51260, HORIV_51270; alcohol dehydrogenase, propanol-preferring: adhA (HORIV_53070).
- (2-Naphthyl)methanol => 2-Naphthaldehyde. (2-Naphthyl)methanol + NAD+ <=> 2-Naphthaldehyde + NADH + H+ (R06927, EC 1.1.1.1). Catalysed by S-(hydroxymethyl)glutathione dehydrogenase / alcohol dehydrogenase: HORIV_51260, HORIV_51270; alcohol dehydrogenase, propanol-preferring: adhA.
- 2-Bromomaleylacetate => 2-Maleylacetate. 2-Bromomaleylacetate + NADH + H+ <=> 2-Maleylacetate + NAD+ + Bromide (R07781, EC 1.3.1.32). Catalysed by maleylacetate reductase: HORIV_70460.

## Modules complete in this genome
- Catechol ortho-cleavage, catechol => 3-oxoadipate (M00568)
